Alanine, aspartate and glutamate metabolism in Klebsiella aerogenes KCTC 2190
Subsystem of Enterobacter_aerogenes_KCTC_2190_SEED_model (auz107/DS_Lab), a genome-scale metabolic model of Klebsiella aerogenes KCTC 2190. It holds 18 reactions and 31 genes.
The model file names no subsystems; reactions are grouped by the subsystem or pathway that their identifiers have in BiGG, VMH, KEGG or MetaCyc, so a group may be only a fragment of its pathway.

reaction | equation | compartment | EC | gene rule | PMID
L-1-Pyrroline-5-carboxylate:NAD+ oxidoreductase | 2 H2O + NAD + 1-Pyrroline-5-carboxylate <-> H+ + NADH + L-Glutamate | cytosol_0 | 1.5.1.12 | kb|g.55.peg.2799 | -
L-Glutamate:ammonia ligase (ADP-forming) | ATP + NH3 + L-Glutamate -> H+ + Phosphate + L-Glutamine + ADP | cytosol_0 | 6.3.1.2 | kb|g.55.peg.238 | -
L-Glutamine:D-fructose-6-phosphate aminotransferase (hexose | D-fructose-6-phosphate + L-Glutamine <-> L-Glutamate + D-Glucosamine phosphate | cytosol_0 | 2.6.1.16 | kb|g.55.peg.369 | -
L-Aspartate:2-oxoglutarate aminotransferase | L-Aspartate + 2-Oxoglutarate <-> Oxaloacetate + L-Glutamate | cytosol_0 | 2.6.1.1 | kb|g.55.peg.1091 or kb|g.55.peg.1876 or kb|g.55.peg.1883 or kb|g.55.peg.3535 or kb|g.55.peg.2703 or kb|g.55.peg.4565 or kb|g.55.peg.1352 or kb|g.55.peg.3193 or kb|g.55.peg.3908 | -
L-Glutamate:NADP+ oxidoreductase (transaminating) | NADP + 2 L-Glutamate <-> H+ + 2-Oxoglutarate + L-Glutamine + NADPH | cytosol_0 | 1.4.1.13 | (kb|g.55.peg.4300 or kb|g.55.peg.2891 or kb|g.55.peg.4079) and kb|g.55.peg.4075 | -
L-Glutamate:NADP+ oxidoreductase (deaminating) | NADP + H2O + L-Glutamate <-> H+ + NH3 + 2-Oxoglutarate + NADPH | cytosol_0 | 1.4.1.4 | kb|g.55.peg.3791 or kb|g.55.peg.3051 | -
4-Aminobutanoate:2-oxoglutarate aminotransferase | GABA + 2-Oxoglutarate <-> 4-Oxobutanoate + L-Glutamate | cytosol_0 | 2.6.1.19 | kb|g.55.peg.1961 or kb|g.55.peg.2069 | -
L-Glutamate:NAD+ oxidoreductase (deaminating) | H2O + NAD + L-Glutamate <-> H+ + NH3 + NADH + 2-Oxoglutarate | cytosol_0 | 1.4.1.4 | kb|g.55.peg.3791 | -
Succinate-semialdehyde:NADP+ oxidoreductase | NADP + H2O + 4-Oxobutanoate -> 2 H+ + Succinate + NADPH | cytosol_0 | 1.2.1.16 | kb|g.55.peg.2813 or kb|g.55.peg.3231 or kb|g.55.peg.1355 | -
Succinate-semialdehyde:NAD+ oxidoreductase | H2O + 4-Oxobutanoate + NAD -> 2 H+ + Succinate + NADH | cytosol_0 | 1.2.1.24 | kb|g.55.peg.3231 or kb|g.55.peg.1355 | -
L-Glutamine amidohydrolase | H2O + L-Glutamine -> NH3 + L-Glutamate | cytosol_0 | 6.3.5.5 | kb|g.55.peg.3755 | -
L-aspartate:L-glutamine amido-ligase (AMP-forming) | ATP + H2O + L-Aspartate + L-Glutamine -> AMP + L-Asparagine + PPi + L-Glutamate | cytosol_0 | 6.3.5.4 | kb|g.55.peg.1107 | -
L-Aspartic acid:oxygen oxidoreductase (deaminating) | L-Aspartate + H2O + O2 -> Oxaloacetate + NH3 + H2O2 | cytosol_0 | 1.4.3.16 | kb|g.55.peg.809 | -
L-Citrulline:L-aspartate ligase (AMP-forming) | ATP + L-Aspartate + Citrulline <-> AMP + L-Argininosuccinate + PPi | cytosol_0 | 6.3.4.5 | kb|g.55.peg.4501 | -
N-(L-Argininosuccinate) arginie-lyase | L-Argininosuccinate <-> Fumarate + L-Arginine | cytosol_0 | 4.3.2.1 | kb|g.55.peg.567 | -
L-Aspartate ammonia-lyase | L-Aspartate <-> NH3 + Fumarate | cytosol_0 | 4.3.1.1 | kb|g.55.peg.143 | -
L-Alanine:glyoxylate aminotransferase | Glyoxalate + L-Alanine <-> Pyruvate + Glycine | cytosol_0 | 2.6.1.44 | kb|g.55.peg.3002 and kb|g.55.peg.3002 | -
L-Aspartate:ammonia ligase (AMP-forming) | ATP + L-Aspartate + NH3 -> L-Asparagine + AMP + PPi | cytosol_0 | 6.3.1.1 | kb|g.55.peg.512 | -

Genes: kb|g.55.peg.567, kb|g.55.peg.2799, kb|g.55.peg.238, kb|g.55.peg.809, kb|g.55.peg.369, kb|g.55.peg.1091, kb|g.55.peg.1876, kb|g.55.peg.1883, kb|g.55.peg.3535, kb|g.55.peg.2703, kb|g.55.peg.4565, kb|g.55.peg.1352, kb|g.55.peg.3193, kb|g.55.peg.3908, kb|g.55.peg.4501, kb|g.55.peg.4300, kb|g.55.peg.2891, kb|g.55.peg.4079, kb|g.55.peg.4075, kb|g.55.peg.3002, kb|g.55.peg.512, kb|g.55.peg.3791, kb|g.55.peg.3051, kb|g.55.peg.3755, kb|g.55.peg.2813, kb|g.55.peg.3231, kb|g.55.peg.1355, kb|g.55.peg.1961, kb|g.55.peg.2069, kb|g.55.peg.143, kb|g.55.peg.1107